Pantothenate and CoA biosynthesis in an organism or community that the file does not name
Subsystem of Rhodobacter_CACIA_14H1_SEED_model (rtsantos3/RiceMM), a genome-scale metabolic model of an organism or community that the file does not name. It holds 7 reactions and 7 genes.
The model file names no subsystems; reactions are grouped by the subsystem or pathway that their identifiers have in BiGG, VMH, KEGG or MetaCyc, so a group may be only a fragment of its pathway.

1. 2,3-Dihydroxy-3-methylbutanoate hydro-lyase (rxn00898_c0), EC 4.2.1.9
   2,3-Dihydroxy-isovalerate -> 3-Methyl-2-oxobutanoate + H2O  (cytosol_0)
   Genes: kb|g.220339.CDS.3998 or kb|g.220339.CDS.1072

2. 5,10-Methylenetetrahydrofolate:3-methyl-2-oxobutanoate (rxn00912_c0), EC 2.1.2.11
   3-Methyl-2-oxobutanoate + H2O + 5-10-Methylenetetrahydrofolate <-> 2-Dehydropantoate + Tetrahydrofolate  (cytosol_0)
   Genes: kb|g.220339.CDS.965 or kb|g.220339.CDS.67

3. phosphopantothenate-cysteine ligase (rxn09177_c0), EC 6.3.2.5
   L-Cysteine + 4-phosphopantothenate + CTP -> PPi + (R)-4'-Phosphopantothenoyl-L-cysteine + CMP  (cytosol_0)
   Genes: kb|g.220339.CDS.226

4. N-[(R)-4'-Phosphopantothenoyl]-L-cysteine carboxy-lyase (rxn02341_c0), EC 4.1.1.36
   H+ + (R)-4'-Phosphopantothenoyl-L-cysteine -> CO2 + Phosphopantetheine  (cytosol_0)
   Genes: kb|g.220339.CDS.226 and kb|g.220339.CDS.226

5. ATP:pantetheine-4'-phosphate adenylyltransferase (rxn02175_c0), EC 2.7.7.3
   ATP + Phosphopantetheine <-> Dephospho-CoA + PPi  (cytosol_0)
   Genes: kb|g.220339.CDS.2668

6. CoA:apo-[acyl-carrier-protein] pantetheinephosphotransferase (rxn06023_c0), EC 2.7.8.-, 2.7.8.7
   apo-ACP + CoA <-> ACP + Adenosine 3-5-bisphosphate  (cytosol_0)
   Genes: kb|g.220339.CDS.1534

7. 4 Phosphopantothenate L cysteine ligase (rxn12512_c0), EC 6.3.2.5, 6.3.2.51
   ATP + L-Cysteine + 4-phosphopantothenate -> AMP + PPi + (R)-4'-Phosphopantothenoyl-L-cysteine  (cytosol_0)
   Genes: kb|g.220339.CDS.226

Genes: kb|g.220339.CDS.226, kb|g.220339.CDS.3998, kb|g.220339.CDS.1072, kb|g.220339.CDS.1534, kb|g.220339.CDS.965, kb|g.220339.CDS.67, kb|g.220339.CDS.2668